One subsystem of iVcul (maureencarey/paradigm), a genome-scale metabolic model of an organism or community that the file does not name: 3 reactions and 1 gene.
The model file names no subsystems; reactions are grouped by the subsystem or pathway that their identifiers have in BiGG, VMH, KEGG or MetaCyc, so a group may be only a fragment of its pathway.

1. Phosphoglycerate kinase, mitochondrial, EC 2.7.2.3
   3-Phospho-D-glyceroyl phosphate + ADP → 3-Phospho-D-glycerate + ATP  (cytoplasm)
   Genes: VCUG_01530

2. Phosphoglycerate kinase, chloroplast, EC 2.7.2.3
   3-Phospho-D-glyceroyl phosphate + ADP → 3-Phospho-D-glycerate + ATP  (cytoplasm)
   Genes: VCUG_01530

3. Phosphoglycerate kinase, flagellar, EC 2.7.2.3
   3-Phospho-D-glyceroyl phosphate + ADP → 3-Phospho-D-glycerate + ATP  (cytoplasm)
   Genes: VCUG_01530

Subsystem: Glycolysis / Gluconeogenesis;Carbon fixation